Lipoic acid metabolism - Bacillus sp. NSP9.1
KEGG pathway banp00785
Organism: Bacillus sp. NSP9.1 (Prokaryotes > Bacteria > Bacilli > Bacillus)
Derived from the reference map by orthology, which does not show that the pathway is active here.
Only part of this genome's gene assignments is listed here.
Class: Metabolism > Metabolism of cofactors and vitamins

Glycine cleavage system (module M00621, partly present)
1. Glycine + Lipoylprotein => [Protein]-S8-aminomethyldihydrolipoyllysine + CO2. Reaction R03425.
2. [Protein]-S8-aminomethyldihydrolipoyllysine + Tetrahydrofolate <=> Dihydrolipoylprotein + 5,10-Methylenetetrahydrofolate + Ammonia (R04125, EC 2.1.2.10). Catalysed by glycine cleavage system T protein (aminomethyltransferase): gcvT (M654_015705).
3. Dihydrolipoylprotein <=> Lipoylprotein. Dihydrolipoylprotein + NAD+ <=> Lipoylprotein + NADH + H+ (R03815, EC 1.8.1.4). Catalysed by dihydrolipoyl dehydrogenase: lpdA (M654_010245), lpdA (M654_015465).
4. From the substrate of step 2: Glycine + Tetrahydrofolate => Ammonia + 5,10-Methylenetetrahydrofolate. Glycine + Tetrahydrofolate + NAD+ <=> 5,10-Methylenetetrahydrofolate + Ammonia + CO2 + NADH + H+ (R01221, EC 1.4.1.27). Catalysed by dihydrolipoyl dehydrogenase: lpdA; glycine cleavage system T protein (aminomethyltransferase): gcvT; glycine cleavage system H protein: gcvH (M654_004795).

Further reactions
Pyruvate + Thiamin diphosphate => 2-(alpha-Hydroxyethyl)thiamine diphosphate. Pyruvate + Thiamin diphosphate <=> 2-(alpha-Hydroxyethyl)thiamine diphosphate + CO2 (R00014, EC 1.2.4.1). Catalysed by pyruvate dehydrogenase E1 component subunit beta: pdhB (M654_010235).
2-(alpha-Hydroxyethyl)thiamine diphosphate + Enzyme N6-(lipoyl)lysine <=> [Dihydrolipoyllysine-residue acetyltransferase] S-acetyldihydrolipoyllysine + Thiamin diphosphate (R03270, EC 1.2.4.1). Catalysed by pyruvate dehydrogenase E1 component subunit beta: pdhB.
Enzyme N6-(dihydrolipoyl)lysine <=> Enzyme N6-(lipoyl)lysine. Enzyme N6-(dihydrolipoyl)lysine + NAD+ <=> Enzyme N6-(lipoyl)lysine + NADH + H+ (R07618, EC 1.8.1.4). Catalysed by dihydrolipoyl dehydrogenase: lpdA.
2-Oxoglutarate + Thiamin diphosphate => 3-Carboxy-1-hydroxypropyl-ThPP. 2-Oxoglutarate + Thiamin diphosphate <=> 3-Carboxy-1-hydroxypropyl-ThPP + CO2 (R00621, EC 1.2.4.2). Catalysed by 2-oxoglutarate dehydrogenase E1 component: sucA (M654_013825).
3-Carboxy-1-hydroxypropyl-ThPP + Enzyme N6-(lipoyl)lysine <=> [Dihydrolipoyllysine-residue succinyltransferase] S-succinyldihydrolipoyllysine + Thiamin diphosphate (R03316, EC 1.2.4.2). Catalysed by 2-oxoglutarate dehydrogenase E1 component: sucA.
[Dihydrolipoyllysine-residue succinyltransferase] S-glutaryldihydrolipoyllysine => Enzyme N6-(dihydrolipoyl)lysine + Glutaryl-CoA. Glutaryl-CoA + Enzyme N6-(dihydrolipoyl)lysine <=> CoA + [Dihydrolipoyllysine-residue succinyltransferase] S-glutaryldihydrolipoyllysine (R02571, EC 2.3.1.61). Catalysed by 2-oxoglutarate dehydrogenase E2 component (dihydrolipoamide succinyltransferase): odhB (M654_013820).
[Dihydrolipoyllysine-residue succinyltransferase] S-succinyldihydrolipoyllysine => Succinyl-CoA + Enzyme N6-(dihydrolipoyl)lysine. Succinyl-CoA + Enzyme N6-(dihydrolipoyl)lysine <=> CoA + [Dihydrolipoyllysine-residue succinyltransferase] S-succinyldihydrolipoyllysine (R02570, EC 2.3.1.61). Catalysed by 2-oxoglutarate dehydrogenase E2 component (dihydrolipoamide succinyltransferase): odhB.
